# Metabolic pathways - Austrofundulus limnaeus (annual killifish) (part 1 of 13)
KEGG pathway alim01100
Organism: Austrofundulus limnaeus (annual killifish) (Eukaryotes > Animals > Fishes > other Teleostei)
Projected from a reference pathway through KEGG orthologs, so not all of it need apply to this organism.
Class: Pathway map

## Fatty acid biosynthesis, elongation (module M00083, complete in this genome)
1. Acetyl-[acyl-carrier protein] + Malonyl-[acyl-carrier protein] <=> Acetoacetyl-[acp]. Acetyl-[acyl-carrier protein] + Malonyl-[acyl-carrier protein] <=> Acetoacetyl-[acp] + CO2 + Acyl-carrier protein (R04355, EC 2.3.1.179, 2.3.1.85). Catalysed by fatty acid synthase, animal type: fasn (106530206); 3-oxoacyl-[acyl-carrier-protein] synthase II: oxsm (106530863).
2. Acetoacetyl-[acp] <=> (3R)-3-Hydroxybutanoyl-[acyl-carrier protein]. (3R)-3-Hydroxybutanoyl-[acyl-carrier protein] + NADP+ <=> Acetoacetyl-[acp] + NADPH + H+ (R04533, EC 2.3.1.85, 1.1.1.-). Catalysed by fatty acid synthase, animal type: fasn; carbonyl reductase 4 / 3-oxoacyl-[acyl-carrier protein] reductase beta subunit: cbr4 (106526069).
3. (3R)-3-Hydroxybutanoyl-[acyl-carrier protein] <=> But-2-enoyl-[acyl-carrier protein]. (3R)-3-Hydroxybutanoyl-[acyl-carrier protein] <=> But-2-enoyl-[acyl-carrier protein] + H2O (R04428, EC 2.3.1.85, 4.2.1.-). Catalysed by fatty acid synthase, animal type: fasn; 3-hydroxyacyl-thioester dehydratase, animal type: rpp14 (106522356).
4. But-2-enoyl-[acyl-carrier protein] <=> Butyryl-[acp]. Butyryl-[acp] + NADP+ <=> But-2-enoyl-[acyl-carrier protein] + NADPH + H+ (R04430, EC 2.3.1.85, 1.3.1.-). Catalysed by fatty acid synthase, animal type: fasn; mitochondrial enoyl-[acyl-carrier protein] reductase / trans-2-enoyl-CoA reductase: mecr (106526606).
5. Butyryl-[acp] + Malonyl-[acyl-carrier protein] <=> 3-Oxohexanoyl-[acp]. Butyryl-[acp] + Malonyl-[acyl-carrier protein] <=> 3-Oxohexanoyl-[acp] + CO2 + Acyl-carrier protein (R04952, EC 2.3.1.179, 2.3.1.85). Catalysed by fatty acid synthase, animal type: fasn; 3-oxoacyl-[acyl-carrier-protein] synthase II: oxsm.
6. 3-Oxohexanoyl-[acp] <=> (3R)-3-Hydroxyhexanoyl-[acyl-carrier protein]. (3R)-3-Hydroxyhexanoyl-[acyl-carrier protein] + NADP+ <=> 3-Oxohexanoyl-[acp] + NADPH + H+ (R04953, EC 2.3.1.85, 1.1.1.-). Catalysed by fatty acid synthase, animal type: fasn; carbonyl reductase 4 / 3-oxoacyl-[acyl-carrier protein] reductase beta subunit: cbr4.
7. (3R)-3-Hydroxyhexanoyl-[acyl-carrier protein] <=> trans-Hex-2-enoyl-[acp]. (3R)-3-Hydroxyhexanoyl-[acyl-carrier protein] <=> trans-Hex-2-enoyl-[acp] + H2O (R04954, EC 2.3.1.85, 4.2.1.-). Catalysed by fatty acid synthase, animal type: fasn; 3-hydroxyacyl-thioester dehydratase, animal type: rpp14.
8. trans-Hex-2-enoyl-[acp] <=> Hexanoyl-[acp]. Hexanoyl-[acp] + NADP+ <=> trans-Hex-2-enoyl-[acp] + NADPH + H+ (R04956, EC 2.3.1.85, 1.3.1.-). Catalysed by fatty acid synthase, animal type: fasn; mitochondrial enoyl-[acyl-carrier protein] reductase / trans-2-enoyl-CoA reductase: mecr.
9. Hexanoyl-[acp] + Malonyl-[acyl-carrier protein] <=> 3-Oxooctanoyl-[acp]. Hexanoyl-[acp] + Malonyl-[acyl-carrier protein] <=> 3-Oxooctanoyl-[acp] + CO2 + Acyl-carrier protein (R04957, EC 2.3.1.179, 2.3.1.85). Catalysed by fatty acid synthase, animal type: fasn; 3-oxoacyl-[acyl-carrier-protein] synthase II: oxsm.
10. 3-Oxooctanoyl-[acp] <=> (3R)-3-Hydroxyoctanoyl-[acyl-carrier protein]. (3R)-3-Hydroxyoctanoyl-[acyl-carrier protein] + NADP+ <=> 3-Oxooctanoyl-[acp] + NADPH + H+ (R04536, EC 2.3.1.85, 1.1.1.-). Catalysed by fatty acid synthase, animal type: fasn; carbonyl reductase 4 / 3-oxoacyl-[acyl-carrier protein] reductase beta subunit: cbr4.
11. (3R)-3-Hydroxyoctanoyl-[acyl-carrier protein] <=> trans-Oct-2-enoyl-[acp]. (3R)-3-Hydroxyoctanoyl-[acyl-carrier protein] <=> trans-Oct-2-enoyl-[acp] + H2O (R04537, EC 2.3.1.85, 4.2.1.-). Catalysed by fatty acid synthase, animal type: fasn; 3-hydroxyacyl-thioester dehydratase, animal type: rpp14.
12. trans-Oct-2-enoyl-[acp] <=> Octanoyl-[acp]. Octanoyl-[acp] + NADP+ <=> trans-Oct-2-enoyl-[acp] + NADPH + H+ (R04959, EC 2.3.1.85, 1.3.1.-). Catalysed by fatty acid synthase, animal type: fasn; mitochondrial enoyl-[acyl-carrier protein] reductase / trans-2-enoyl-CoA reductase: mecr.
13. Octanoyl-[acp] + Malonyl-[acyl-carrier protein] <=> 3-Oxodecanoyl-[acp]. Octanoyl-[acp] + Malonyl-[acyl-carrier protein] <=> 3-Oxodecanoyl-[acp] + CO2 + Acyl-carrier protein (R04960, EC 2.3.1.179, 2.3.1.85). Catalysed by fatty acid synthase, animal type: fasn; 3-oxoacyl-[acyl-carrier-protein] synthase II: oxsm.
14. 3-Oxodecanoyl-[acp] <=> (3R)-3-Hydroxydecanoyl-[acyl-carrier protein]. (3R)-3-Hydroxydecanoyl-[acyl-carrier protein] + NADP+ <=> 3-Oxodecanoyl-[acp] + NADPH (R04534, EC 2.3.1.85, 1.1.1.-). Catalysed by fatty acid synthase, animal type: fasn; carbonyl reductase 4 / 3-oxoacyl-[acyl-carrier protein] reductase beta subunit: cbr4.
15. (3R)-3-Hydroxydecanoyl-[acyl-carrier protein] <=> trans-Dec-2-enoyl-[acp]. (3R)-3-Hydroxydecanoyl-[acyl-carrier protein] <=> trans-Dec-2-enoyl-[acp] + H2O (R04535, EC 2.3.1.85, 4.2.1.-). Catalysed by fatty acid synthase, animal type: fasn; 3-hydroxyacyl-thioester dehydratase, animal type: rpp14.
16. trans-Dec-2-enoyl-[acp] <=> Decanoyl-[acp]. Decanoyl-[acp] + NADP+ <=> trans-Dec-2-enoyl-[acp] + NADPH + H+ (R04962, EC 2.3.1.85, 1.3.1.-). Catalysed by fatty acid synthase, animal type: fasn; mitochondrial enoyl-[acyl-carrier protein] reductase / trans-2-enoyl-CoA reductase: mecr.
17. Decanoyl-[acp] + Malonyl-[acyl-carrier protein] <=> 3-Oxododecanoyl-[acp]. Decanoyl-[acp] + Malonyl-[acyl-carrier protein] <=> 3-Oxododecanoyl-[acp] + CO2 + Acyl-carrier protein (R04963, EC 2.3.1.179, 2.3.1.85). Catalysed by fatty acid synthase, animal type: fasn; 3-oxoacyl-[acyl-carrier-protein] synthase II: oxsm.
18. 3-Oxododecanoyl-[acp] <=> (3R)-3-Hydroxydodecanoyl-[acyl-carrier protein]. (3R)-3-Hydroxydodecanoyl-[acyl-carrier protein] + NADP+ <=> 3-Oxododecanoyl-[acp] + NADPH + H+ (R04964, EC 2.3.1.85, 1.1.1.-). Catalysed by fatty acid synthase, animal type: fasn; carbonyl reductase 4 / 3-oxoacyl-[acyl-carrier protein] reductase beta subunit: cbr4.
19. (3R)-3-Hydroxydodecanoyl-[acyl-carrier protein] <=> trans-Dodec-2-enoyl-[acp]. (3R)-3-Hydroxydodecanoyl-[acyl-carrier protein] <=> trans-Dodec-2-enoyl-[acp] + H2O (R04965, EC 2.3.1.85, 4.2.1.-). Catalysed by fatty acid synthase, animal type: fasn; 3-hydroxyacyl-thioester dehydratase, animal type: rpp14.
20. trans-Dodec-2-enoyl-[acp] <=> Dodecanoyl-[acyl-carrier protein]. Dodecanoyl-[acyl-carrier protein] + NADP+ <=> trans-Dodec-2-enoyl-[acp] + NADPH + H+ (R04725, EC 2.3.1.85, 1.3.1.-). Catalysed by fatty acid synthase, animal type: fasn; mitochondrial enoyl-[acyl-carrier protein] reductase / trans-2-enoyl-CoA reductase: mecr.
21. Dodecanoyl-[acyl-carrier protein] + Malonyl-[acyl-carrier protein] <=> 3-Oxotetradecanoyl-[acp]. Dodecanoyl-[acyl-carrier protein] + Malonyl-[acyl-carrier protein] <=> 3-Oxotetradecanoyl-[acp] + CO2 + Acyl-carrier protein (R04726, EC 2.3.1.179, 2.3.1.85). Catalysed by fatty acid synthase, animal type: fasn; 3-oxoacyl-[acyl-carrier-protein] synthase II: oxsm.
22. 3-Oxotetradecanoyl-[acp] <=> (3R)-3-Hydroxytetradecanoyl-[acyl-carrier protein]. (3R)-3-Hydroxytetradecanoyl-[acyl-carrier protein] + NADP+ <=> 3-Oxotetradecanoyl-[acp] + NADPH + H+ (R04566, EC 2.3.1.85, 1.1.1.-). Catalysed by fatty acid synthase, animal type: fasn; carbonyl reductase 4 / 3-oxoacyl-[acyl-carrier protein] reductase beta subunit: cbr4.
23. (3R)-3-Hydroxytetradecanoyl-[acyl-carrier protein] <=> trans-Tetradec-2-enoyl-[acp]. (3R)-3-Hydroxytetradecanoyl-[acyl-carrier protein] <=> trans-Tetradec-2-enoyl-[acp] + H2O (R04568, EC 2.3.1.85, 4.2.1.-). Catalysed by fatty acid synthase, animal type: fasn; 3-hydroxyacyl-thioester dehydratase, animal type: rpp14.
24. trans-Tetradec-2-enoyl-[acp] <=> Tetradecanoyl-[acp]. Tetradecanoyl-[acp] + NADP+ <=> trans-Tetradec-2-enoyl-[acp] + NADPH + H+ (R04967, EC 2.3.1.85, 1.3.1.-). Catalysed by fatty acid synthase, animal type: fasn; mitochondrial enoyl-[acyl-carrier protein] reductase / trans-2-enoyl-CoA reductase: mecr.
25. Tetradecanoyl-[acp] + Malonyl-[acyl-carrier protein] <=> 3-Oxohexadecanoyl-[acp]. Tetradecanoyl-[acp] + Malonyl-[acyl-carrier protein] <=> 3-Oxohexadecanoyl-[acp] + CO2 + Acyl-carrier protein (R04968, EC 2.3.1.179, 2.3.1.85). Catalysed by fatty acid synthase, animal type: fasn; 3-oxoacyl-[acyl-carrier-protein] synthase II: oxsm.
26. 3-Oxohexadecanoyl-[acp] <=> (3R)-3-Hydroxypalmitoyl-[acyl-carrier protein]. (3R)-3-Hydroxypalmitoyl-[acyl-carrier protein] + NADP+ <=> 3-Oxohexadecanoyl-[acp] + NADPH + H+ (R04543, EC 2.3.1.85, 1.1.1.-). Catalysed by fatty acid synthase, animal type: fasn; carbonyl reductase 4 / 3-oxoacyl-[acyl-carrier protein] reductase beta subunit: cbr4.
27. (3R)-3-Hydroxypalmitoyl-[acyl-carrier protein] <=> trans-Hexadec-2-enoyl-[acp]. (3R)-3-Hydroxypalmitoyl-[acyl-carrier protein] <=> trans-Hexadec-2-enoyl-[acp] + H2O (R04544, EC 2.3.1.85, 4.2.1.-). Catalysed by fatty acid synthase, animal type: fasn; 3-hydroxyacyl-thioester dehydratase, animal type: rpp14.
28. trans-Hexadec-2-enoyl-[acp] <=> Hexadecanoyl-[acp]. Hexadecanoyl-[acp] + NADP+ <=> trans-Hexadec-2-enoyl-[acp] + NADPH + H+ (R04970, EC 2.3.1.85, 1.3.1.-). Catalysed by fatty acid synthase, animal type: fasn; mitochondrial enoyl-[acyl-carrier protein] reductase / trans-2-enoyl-CoA reductase: mecr.

## beta-Oxidation (module M00087, complete in this genome)
1. Palmitoyl-CoA <=> trans-Hexadec-2-enoyl-CoA. Palmitoyl-CoA + FAD <=> trans-Hexadec-2-enoyl-CoA + FADH2 (R01279, EC 1.3.3.6, 1.3.8.7, 1.3.8.8, 1.3.8.9). Catalysed by acyl-CoA oxidase: acox1 (106518764), acox3 (106535206); acyl-CoA dehydrogenase: acadm (106520768); long-chain-acyl-CoA dehydrogenase: acadl (106530711); very long chain acyl-CoA dehydrogenase: acadvl (106529201).
2. trans-Hexadec-2-enoyl-CoA <=> (S)-3-Hydroxyhexadecanoyl-CoA. (S)-3-Hydroxyhexadecanoyl-CoA <=> trans-Hexadec-2-enoyl-CoA + H2O (R04738, EC 4.2.1.17). Catalysed by enoyl-CoA hydratase: echs1 (106522436); enoyl-CoA hydratase / 3-hydroxyacyl-CoA dehydrogenase / 3,2-trans-enoyl-CoA isomerase: ehhadh (106523328); enoyl-CoA hydratase / long-chain 3-hydroxyacyl-CoA dehydrogenase: hadhab (106529789).
3. (S)-3-Hydroxyhexadecanoyl-CoA <=> 3-Oxopalmitoyl-CoA. (S)-3-Hydroxyhexadecanoyl-CoA + NAD+ <=> 3-Oxopalmitoyl-CoA + NADH + H+ (R04737, EC 1.1.1.211, 1.1.1.35). Catalysed by 3-hydroxyacyl-CoA dehydrogenase: hadh (106517065); enoyl-CoA hydratase / 3-hydroxyacyl-CoA dehydrogenase / 3,2-trans-enoyl-CoA isomerase: ehhadh; enoyl-CoA hydratase / long-chain 3-hydroxyacyl-CoA dehydrogenase: hadhab.
4. 3-Oxopalmitoyl-CoA <=> Tetradecanoyl-CoA + Acetyl-CoA. Tetradecanoyl-CoA + Acetyl-CoA <=> CoA + 3-Oxopalmitoyl-CoA (R03991, EC 2.3.1.16). Catalysed by acetyl-CoA acyltransferase: hadhb (106532026); acetyl-CoA acyltransferase 1: acaa1 (106535425).
5. Tetradecanoyl-CoA <=> trans-Tetradec-2-enoyl-CoA. Tetradecanoyl-CoA + FAD <=> trans-Tetradec-2-enoyl-CoA + FADH2 (R03990, EC 1.3.3.6, 1.3.8.7, 1.3.8.8, 1.3.8.9). Catalysed by acyl-CoA oxidase: acox1, acox3; acyl-CoA dehydrogenase: acadm; long-chain-acyl-CoA dehydrogenase: acadl; very long chain acyl-CoA dehydrogenase: acadvl.
6. trans-Tetradec-2-enoyl-CoA <=> (S)-3-Hydroxytetradecanoyl-CoA. (S)-3-Hydroxytetradecanoyl-CoA <=> trans-Tetradec-2-enoyl-CoA + H2O (R04740, EC 4.2.1.17). Catalysed by enoyl-CoA hydratase: echs1; enoyl-CoA hydratase / 3-hydroxyacyl-CoA dehydrogenase / 3,2-trans-enoyl-CoA isomerase: ehhadh; enoyl-CoA hydratase / long-chain 3-hydroxyacyl-CoA dehydrogenase: hadhab.
7. (S)-3-Hydroxytetradecanoyl-CoA <=> 3-Oxotetradecanoyl-CoA. (S)-3-Hydroxytetradecanoyl-CoA + NAD+ <=> 3-Oxotetradecanoyl-CoA + NADH (R04739, EC 1.1.1.211, 1.1.1.35). Catalysed by 3-hydroxyacyl-CoA dehydrogenase: hadh; enoyl-CoA hydratase / 3-hydroxyacyl-CoA dehydrogenase / 3,2-trans-enoyl-CoA isomerase: ehhadh; enoyl-CoA hydratase / long-chain 3-hydroxyacyl-CoA dehydrogenase: hadhab.
8. 3-Oxotetradecanoyl-CoA <=> Lauroyl-CoA + Acetyl-CoA. Lauroyl-CoA + Acetyl-CoA <=> CoA + 3-Oxotetradecanoyl-CoA (R03858, EC 2.3.1.16). Catalysed by acetyl-CoA acyltransferase: hadhb; acetyl-CoA acyltransferase 1: acaa1.
9. Lauroyl-CoA <=> 2-trans-Dodecenoyl-CoA. Lauroyl-CoA + FAD <=> 2-trans-Dodecenoyl-CoA + FADH2 (R03857, EC 1.3.3.6, 1.3.8.7, 1.3.8.8). Catalysed by acyl-CoA oxidase: acox1, acox3; acyl-CoA dehydrogenase: acadm; long-chain-acyl-CoA dehydrogenase: acadl.
10. 2-trans-Dodecenoyl-CoA <=> (S)-3-Hydroxydodecanoyl-CoA. (S)-3-Hydroxydodecanoyl-CoA <=> 2-trans-Dodecenoyl-CoA + H2O (R04170, EC 4.2.1.17). Catalysed by enoyl-CoA hydratase: echs1; enoyl-CoA hydratase / 3-hydroxyacyl-CoA dehydrogenase / 3,2-trans-enoyl-CoA isomerase: ehhadh; enoyl-CoA hydratase / long-chain 3-hydroxyacyl-CoA dehydrogenase: hadhab.
11. (S)-3-Hydroxydodecanoyl-CoA <=> 3-Oxododecanoyl-CoA. (S)-3-Hydroxydodecanoyl-CoA + NAD+ <=> 3-Oxododecanoyl-CoA + NADH + H+ (R04741, EC 1.1.1.211, 1.1.1.35). Catalysed by 3-hydroxyacyl-CoA dehydrogenase: hadh; enoyl-CoA hydratase / 3-hydroxyacyl-CoA dehydrogenase / 3,2-trans-enoyl-CoA isomerase: ehhadh; enoyl-CoA hydratase / long-chain 3-hydroxyacyl-CoA dehydrogenase: hadhab.
12. 3-Oxododecanoyl-CoA <=> Decanoyl-CoA + Acetyl-CoA. Decanoyl-CoA + Acetyl-CoA <=> CoA + 3-Oxododecanoyl-CoA (R04742, EC 2.3.1.16). Catalysed by acetyl-CoA acyltransferase: hadhb; acetyl-CoA acyltransferase 1: acaa1.
13. Decanoyl-CoA <=> trans-Dec-2-enoyl-CoA. Decanoyl-CoA + FAD <=> trans-Dec-2-enoyl-CoA + FADH2 (R04754, EC 1.3.3.6, 1.3.8.7, 1.3.8.8). Catalysed by acyl-CoA oxidase: acox1, acox3; acyl-CoA dehydrogenase: acadm; long-chain-acyl-CoA dehydrogenase: acadl.
14. trans-Dec-2-enoyl-CoA <=> (S)-Hydroxydecanoyl-CoA. (S)-Hydroxydecanoyl-CoA <=> trans-Dec-2-enoyl-CoA + H2O (R04744, EC 4.2.1.17). Catalysed by enoyl-CoA hydratase: echs1; enoyl-CoA hydratase / 3-hydroxyacyl-CoA dehydrogenase / 3,2-trans-enoyl-CoA isomerase: ehhadh; enoyl-CoA hydratase / long-chain 3-hydroxyacyl-CoA dehydrogenase: hadhab.
15. (S)-Hydroxydecanoyl-CoA <=> 3-Oxodecanoyl-CoA. (S)-Hydroxydecanoyl-CoA + NAD+ <=> 3-Oxodecanoyl-CoA + NADH + H+ (R04743, EC 1.1.1.211, 1.1.1.35). Catalysed by 3-hydroxyacyl-CoA dehydrogenase: hadh; enoyl-CoA hydratase / 3-hydroxyacyl-CoA dehydrogenase / 3,2-trans-enoyl-CoA isomerase: ehhadh; enoyl-CoA hydratase / long-chain 3-hydroxyacyl-CoA dehydrogenase: hadhab.
16. 3-Oxodecanoyl-CoA <=> Octanoyl-CoA + Acetyl-CoA. Octanoyl-CoA + Acetyl-CoA <=> CoA + 3-Oxodecanoyl-CoA (R03778, EC 2.3.1.16). Catalysed by acetyl-CoA acyltransferase: hadhb; acetyl-CoA acyltransferase 1: acaa1.
17. Octanoyl-CoA <=> trans-Oct-2-enoyl-CoA. Octanoyl-CoA + FAD <=> trans-Oct-2-enoyl-CoA + FADH2 (R03777, EC 1.3.3.6, 1.3.8.7, 1.3.8.8). Catalysed by acyl-CoA oxidase: acox1, acox3; acyl-CoA dehydrogenase: acadm; long-chain-acyl-CoA dehydrogenase: acadl.
18. trans-Oct-2-enoyl-CoA <=> (S)-3-Hydroxyoctanoyl-CoA. (S)-3-Hydroxyoctanoyl-CoA <=> trans-Oct-2-enoyl-CoA + H2O (R04746, EC 4.2.1.17). Catalysed by enoyl-CoA hydratase: echs1; enoyl-CoA hydratase / 3-hydroxyacyl-CoA dehydrogenase / 3,2-trans-enoyl-CoA isomerase: ehhadh; enoyl-CoA hydratase / long-chain 3-hydroxyacyl-CoA dehydrogenase: hadhab.
19. (S)-3-Hydroxyoctanoyl-CoA <=> 3-Oxooctanoyl-CoA. (S)-3-Hydroxyoctanoyl-CoA + NAD+ <=> 3-Oxooctanoyl-CoA + NADH + H+ (R04745, EC 1.1.1.211, 1.1.1.35). Catalysed by 3-hydroxyacyl-CoA dehydrogenase: hadh; enoyl-CoA hydratase / 3-hydroxyacyl-CoA dehydrogenase / 3,2-trans-enoyl-CoA isomerase: ehhadh; enoyl-CoA hydratase / long-chain 3-hydroxyacyl-CoA dehydrogenase: hadhab.
20. 3-Oxooctanoyl-CoA <=> Hexanoyl-CoA + Acetyl-CoA. Hexanoyl-CoA + Acetyl-CoA <=> CoA + 3-Oxooctanoyl-CoA (R04747, EC 2.3.1.16). Catalysed by acetyl-CoA acyltransferase: hadhb; acetyl-CoA acyltransferase 1: acaa1.
21. Hexanoyl-CoA <=> trans-Hex-2-enoyl-CoA. Hexanoyl-CoA + FAD <=> trans-Hex-2-enoyl-CoA + FADH2 (R04751, EC 1.3.3.6, 1.3.8.1, 1.3.8.5, 1.3.8.7, 1.3.8.8). Catalysed by acyl-CoA oxidase: acox1, acox3; butyryl-CoA dehydrogenase: acads (106526092); acyl-CoA dehydrogenase: acadm; long-chain-acyl-CoA dehydrogenase: acadl; short-chain 2-methylacyl-CoA dehydrogenase: acadsb (106516587).
22. trans-Hex-2-enoyl-CoA <=> (S)-Hydroxyhexanoyl-CoA. (S)-Hydroxyhexanoyl-CoA <=> trans-Hex-2-enoyl-CoA + H2O (R04749, EC 4.2.1.17). Catalysed by enoyl-CoA hydratase: echs1; enoyl-CoA hydratase / 3-hydroxyacyl-CoA dehydrogenase / 3,2-trans-enoyl-CoA isomerase: ehhadh; enoyl-CoA hydratase / long-chain 3-hydroxyacyl-CoA dehydrogenase: hadhab.
23. (S)-Hydroxyhexanoyl-CoA <=> 3-Oxohexanoyl-CoA. (S)-Hydroxyhexanoyl-CoA + NAD+ <=> 3-Oxohexanoyl-CoA + NADH + H+ (R04748, EC 1.1.1.211, 1.1.1.35). Catalysed by 3-hydroxyacyl-CoA dehydrogenase: hadh; enoyl-CoA hydratase / 3-hydroxyacyl-CoA dehydrogenase / 3,2-trans-enoyl-CoA isomerase: ehhadh; enoyl-CoA hydratase / long-chain 3-hydroxyacyl-CoA dehydrogenase: hadhab.
24. 3-Oxohexanoyl-CoA <=> Butanoyl-CoA + Acetyl-CoA. Acetyl-CoA + Butanoyl-CoA <=> CoA + 3-Oxohexanoyl-CoA (R01177, EC 2.3.1.16, 2.3.1.9). Catalysed by acetyl-CoA C-acetyltransferase: acat2 (106518631), acat1 (106526518); acetyl-CoA acyltransferase: hadhb; acetyl-CoA acyltransferase 1: acaa1.
25. Butanoyl-CoA <=> Crotonoyl-CoA. Butanoyl-CoA + FAD <=> FADH2 + Crotonoyl-CoA (R01175, EC 1.3.3.6, 1.3.8.1, 1.3.8.7). Catalysed by acyl-CoA oxidase: acox1, acox3; butyryl-CoA dehydrogenase: acads; acyl-CoA dehydrogenase: acadm; short-chain 2-methylacyl-CoA dehydrogenase: acadsb.
26. Crotonoyl-CoA <=> (S)-3-Hydroxybutanoyl-CoA. (S)-3-Hydroxybutanoyl-CoA <=> Crotonoyl-CoA + H2O (R03026, EC 4.2.1.17). Catalysed by enoyl-CoA hydratase: echs1; enoyl-CoA hydratase / 3-hydroxyacyl-CoA dehydrogenase / 3,2-trans-enoyl-CoA isomerase: ehhadh; enoyl-CoA hydratase / long-chain 3-hydroxyacyl-CoA dehydrogenase: hadhab.
27. (S)-3-Hydroxybutanoyl-CoA <=> Acetoacetyl-CoA. (S)-3-Hydroxybutanoyl-CoA + NAD+ <=> Acetoacetyl-CoA + NADH + H+ (R01975, EC 1.1.1.35). Catalysed by 3-hydroxyacyl-CoA dehydrogenase: hadh; enoyl-CoA hydratase / 3-hydroxyacyl-CoA dehydrogenase / 3,2-trans-enoyl-CoA isomerase: ehhadh.
28. Acetoacetyl-CoA <=> Acetyl-CoA. 2 Acetyl-CoA <=> CoA + Acetoacetyl-CoA (R00238, EC 2.3.1.16, 2.3.1.9). Catalysed by acetyl-CoA C-acetyltransferase: acat2, acat1; acetyl-CoA acyltransferase: hadhb; acetyl-CoA acyltransferase 1: acaa1.

## Fatty acid elongation in mitochondria (module M00085, complete in this genome)
1. Acyl-CoA + Acetyl-CoA => 3-Oxoacyl-CoA. Acyl-CoA + Acetyl-CoA <=> CoA + 3-Oxoacyl-CoA (R00391, EC 2.3.1.16). Catalysed by acetyl-CoA acyltransferase: hadhb.
2. 3-Oxoacyl-CoA => (3S)-3-Hydroxyacyl-CoA. (3S)-3-Hydroxyacyl-CoA + NAD+ <=> 3-Oxoacyl-CoA + NADH + H+ (R01778, EC 1.1.1.211, 1.1.1.35). Catalysed by 3-hydroxyacyl-CoA dehydrogenase: hadh; enoyl-CoA hydratase / long-chain 3-hydroxyacyl-CoA dehydrogenase: hadhab.
3. (3S)-3-Hydroxyacyl-CoA => trans-2,3-Dehydroacyl-CoA. (3S)-3-Hydroxyacyl-CoA <=> trans-2,3-Dehydroacyl-CoA + H2O (R02685, EC 4.2.1.17). Catalysed by enoyl-CoA hydratase: echs1; enoyl-CoA hydratase / long-chain 3-hydroxyacyl-CoA dehydrogenase: hadhab.
4. trans-2,3-Dehydroacyl-CoA => Acyl-CoA. Acyl-CoA + NADP+ <=> trans-2,3-Dehydroacyl-CoA + NADPH + H+ (R07162, EC 1.3.1.38). Catalysed by mitochondrial enoyl-[acyl-carrier protein] reductase / trans-2-enoyl-CoA reductase: mecr.
5. From the substrate of step 1: Butanoyl-CoA + Acetyl-CoA <=> 3-Oxohexanoyl-CoA. Reaction R01177 (acat2, acat1, hadhb, acaa1), as in step 24 of module M00087.
6. 3-Oxohexanoyl-CoA <=> (S)-Hydroxyhexanoyl-CoA. Reaction R04748 (hadh, ehhadh, hadhab), as in step 23 of module M00087.
7. (S)-Hydroxyhexanoyl-CoA <=> trans-Hex-2-enoyl-CoA. Reaction R04749 (echs1, ehhadh, hadhab), as in step 22 of module M00087.
8. trans-Hex-2-enoyl-CoA <=> Hexanoyl-CoA. trans-Hex-2-enoyl-CoA + NADPH + H+ <=> Hexanoyl-CoA + NADP+ (R06985, EC 1.3.1.38). Catalysed by mitochondrial enoyl-[acyl-carrier protein] reductase / trans-2-enoyl-CoA reductase: mecr.
9. Hexanoyl-CoA + Acetyl-CoA <=> 3-Oxooctanoyl-CoA. Reaction R04747 (hadhb, acaa1), as in step 20 of module M00087.
10. 3-Oxooctanoyl-CoA <=> (S)-3-Hydroxyoctanoyl-CoA. Reaction R04745 (hadh, ehhadh, hadhab), as in step 19 of module M00087.
11. (S)-3-Hydroxyoctanoyl-CoA <=> trans-Oct-2-enoyl-CoA. Reaction R04746 (echs1, ehhadh, hadhab), as in step 18 of module M00087.
12. trans-Oct-2-enoyl-CoA <=> Octanoyl-CoA. Octanoyl-CoA + NADP+ <=> trans-Oct-2-enoyl-CoA + NADPH + H+ (R03776, EC 1.3.1.38). Catalysed by mitochondrial enoyl-[acyl-carrier protein] reductase / trans-2-enoyl-CoA reductase: mecr.
13. Octanoyl-CoA + Acetyl-CoA <=> 3-Oxodecanoyl-CoA. Reaction R03778 (hadhb, acaa1), as in step 16 of module M00087.
14. 3-Oxodecanoyl-CoA <=> (S)-Hydroxydecanoyl-CoA. Reaction R04743 (hadh, ehhadh, hadhab), as in step 15 of module M00087.
15. (S)-Hydroxydecanoyl-CoA <=> trans-Dec-2-enoyl-CoA. Reaction R04744 (echs1, ehhadh, hadhab), as in step 14 of module M00087.
16. trans-Dec-2-enoyl-CoA <=> Decanoyl-CoA. Decanoyl-CoA + NADP+ <=> trans-Dec-2-enoyl-CoA + NADPH + H+ (R04753, EC 1.3.1.38). Catalysed by mitochondrial enoyl-[acyl-carrier protein] reductase / trans-2-enoyl-CoA reductase: mecr.
17. Decanoyl-CoA + Acetyl-CoA <=> 3-Oxododecanoyl-CoA. Reaction R04742 (hadhb, acaa1), as in step 12 of module M00087.
18. 3-Oxododecanoyl-CoA <=> (S)-3-Hydroxydodecanoyl-CoA. Reaction R04741 (hadh, ehhadh, hadhab), as in step 11 of module M00087.
19. (S)-3-Hydroxydodecanoyl-CoA <=> 2-trans-Dodecenoyl-CoA. Reaction R04170 (echs1, ehhadh, hadhab), as in step 10 of module M00087.
20. 2-trans-Dodecenoyl-CoA <=> Lauroyl-CoA. Lauroyl-CoA + NADP+ <=> 2-trans-Dodecenoyl-CoA + NADPH + H+ (R03856, EC 1.3.1.38). Catalysed by mitochondrial enoyl-[acyl-carrier protein] reductase / trans-2-enoyl-CoA reductase: mecr.
21. Lauroyl-CoA + Acetyl-CoA <=> 3-Oxotetradecanoyl-CoA. Reaction R03858 (hadhb, acaa1), as in step 8 of module M00087.
22. 3-Oxotetradecanoyl-CoA <=> (S)-3-Hydroxytetradecanoyl-CoA. Reaction R04739 (hadh, ehhadh, hadhab), as in step 7 of module M00087.
23. (S)-3-Hydroxytetradecanoyl-CoA <=> trans-Tetradec-2-enoyl-CoA. Reaction R04740 (echs1, ehhadh, hadhab), as in step 6 of module M00087.
24. trans-Tetradec-2-enoyl-CoA <=> Tetradecanoyl-CoA. Tetradecanoyl-CoA + NADP+ <=> trans-Tetradec-2-enoyl-CoA + NADPH + H+ (R03989, EC 1.3.1.38). Catalysed by mitochondrial enoyl-[acyl-carrier protein] reductase / trans-2-enoyl-CoA reductase: mecr.
25. Tetradecanoyl-CoA + Acetyl-CoA <=> 3-Oxopalmitoyl-CoA. Reaction R03991 (hadhb, acaa1), as in step 4 of module M00087.
26. 3-Oxopalmitoyl-CoA <=> (S)-3-Hydroxyhexadecanoyl-CoA. Reaction R04737 (hadh, ehhadh, hadhab), as in step 3 of module M00087.
27. (S)-3-Hydroxyhexadecanoyl-CoA <=> trans-Hexadec-2-enoyl-CoA. Reaction R04738 (echs1, ehhadh, hadhab), as in step 2 of module M00087.
28. trans-Hexadec-2-enoyl-CoA <=> Palmitoyl-CoA. Palmitoyl-CoA + NADP+ <=> trans-Hexadec-2-enoyl-CoA + NADPH + H+ (R01278, EC 1.3.1.38). Catalysed by mitochondrial enoyl-[acyl-carrier protein] reductase / trans-2-enoyl-CoA reductase: mecr.

## Cholesterol biosynthesis, FPP => cholesterol (module M00101, complete in this genome)
1. trans,trans-Farnesyl diphosphate <=> Presqualene diphosphate. 2 trans,trans-Farnesyl diphosphate <=> Diphosphate + Presqualene diphosphate (R00702, EC 2.5.1.21). Catalysed by farnesyl-diphosphate farnesyltransferase: fdft1 (106516931).
2. Presqualene diphosphate <=> Squalene. Presqualene diphosphate + NADPH + H+ <=> Diphosphate + Squalene + NADP+ (R02872, EC 2.5.1.21). Catalysed by farnesyl-diphosphate farnesyltransferase: fdft1.
3. Squalene <=> (S)-2,3-Epoxysqualene. Squalene + Oxygen + [Reduced NADPH---hemoprotein reductase] <=> (S)-2,3-Epoxysqualene + [Oxidized NADPH---hemoprotein reductase] + H2O (R02874, EC 1.14.14.17). Catalysed by squalene monooxygenase: sqlea (106523620).
4. (S)-2,3-Epoxysqualene <=> Lanosterol (R03199, EC 5.4.99.7). Catalysed by lanosterol synthase: lss (106529310), 106529311.
5. Lanosterol <=> 4,4-Dimethyl-5alpha-cholesta-8,14,24-trien-3beta-ol. Lanosterol + 3 [Reduced NADPH---hemoprotein reductase] + 3 Oxygen <=> 4,4-Dimethyl-5alpha-cholesta-8,14,24-trien-3beta-ol + Formate + 3 [Oxidized NADPH---hemoprotein reductase] + 4 H2O (R05640, EC 1.14.14.154). Catalysed by sterol 14alpha-demethylase: cyp51a1 (106518131).
6. 4,4-Dimethyl-5alpha-cholesta-8,14,24-trien-3beta-ol <=> 14-Demethyllanosterol. 14-Demethyllanosterol + NADP+ <=> 4,4-Dimethyl-5alpha-cholesta-8,14,24-trien-3beta-ol + NADPH + H+ (R05639, EC 1.3.1.70). Catalysed by Delta14-sterol reductase: tm7sf2 (106523126); Delta14-sterol reductase (lamin-B receptor): 106532953.
7. 14-Demethyllanosterol <=> 4alpha-Methylzymosterol-4-carboxylate. 14-Demethyllanosterol + 6 Ferrocytochrome b5 + 3 Oxygen + 6 H+ <=> 4alpha-Methylzymosterol-4-carboxylate + 6 Ferricytochrome b5 + 4 H2O (R07509, EC 1.14.18.9). Catalysed by methylsterol monooxygenase: msmo1 (106525846).
8. 4alpha-Methylzymosterol-4-carboxylate <=> 3-Keto-4-methylzymosterol. 4alpha-Methylzymosterol-4-carboxylate + NADP+ <=> 3-Keto-4-methylzymosterol + NADPH + H+ + CO2 (R07494, EC 1.1.1.170). Catalysed by sterol-4alpha-carboxylate 3-dehydrogenase (decarboxylating): nsdhl (106515962).
9. 3-Keto-4-methylzymosterol <=> 4alpha-Methylzymosterol. 3-Keto-4-methylzymosterol + NADPH + H+ <=> 4alpha-Methylzymosterol + NADP+ (R07495, EC 1.1.1.270). Catalysed by 17beta-estradiol 17-dehydrogenase / 3beta-hydroxysteroid 3-dehydrogenase: hsd17b7 (106528419).
10. 4alpha-Methylzymosterol <=> 4alpha-Carboxy-5alpha-cholesta-8,24-dien-3beta-ol. 4alpha-Methylzymosterol + 6 Ferrocytochrome b5 + 3 Oxygen + 6 H+ <=> 4alpha-Carboxy-5alpha-cholesta-8,24-dien-3beta-ol + 6 Ferricytochrome b5 + 4 H2O (R12403, EC 1.14.18.9). Catalysed by methylsterol monooxygenase: msmo1.
11. 4alpha-Carboxy-5alpha-cholesta-8,24-dien-3beta-ol <=> Zymosterone. 4alpha-Carboxy-5alpha-cholesta-8,24-dien-3beta-ol + NADP+ <=> Zymosterone + NADPH + H+ + CO2 (R12404, EC 1.1.1.170). Catalysed by sterol-4alpha-carboxylate 3-dehydrogenase (decarboxylating): nsdhl.
12. Zymosterone <=> Zymosterol. Zymosterone + NADPH + H+ <=> Zymosterol + NADP+ (R12405, EC 1.1.1.270). Catalysed by 17beta-estradiol 17-dehydrogenase / 3beta-hydroxysteroid 3-dehydrogenase: hsd17b7.
13. Zymosterol <=> 5alpha-Cholest-8-en-3beta-ol. Zymosterol + NADPH + H+ <=> 5alpha-Cholest-8-en-3beta-ol + NADP+ (R07498, EC 1.3.1.72). Catalysed by Delta24-sterol reductase: dhcr24 (106536488).
14. 5alpha-Cholest-8-en-3beta-ol <=> Lathosterol. Lathosterol <=> 5alpha-Cholest-8-en-3beta-ol (R03353, EC 5.3.3.5). Catalysed by cholestenol Delta-isomerase: ebp (106524384).
15. Lathosterol <=> 7-Dehydrocholesterol. Lathosterol + 2 Ferrocytochrome b5 + Oxygen + 2 H+ <=> 7-Dehydrocholesterol + 2 Ferricytochrome b5 + 2 H2O (R07215, EC 1.14.19.20). Catalysed by Delta7-sterol 5-desaturase: 106514612, 106514613.
16. 7-Dehydrocholesterol <=> Cholesterol. Cholesterol + NAD+ <=> 7-Dehydrocholesterol + NADH + H+ (R01451, EC 1.3.1.21). Catalysed by 7-dehydrocholesterol reductase: dhcr7 (106522244). Alternatively: Cholesterol + NADP+ <=> 7-Dehydrocholesterol + NADPH + H+ (R01456, EC 1.3.1.21). Catalysed by 7-dehydrocholesterol reductase: dhcr7.

## N-glycan precursor biosynthesis (module M00055, complete in this genome)
1. Dolichyl phosphate <=> N-Acetyl-D-glucosaminyldiphosphodolichol. UDP-N-acetyl-alpha-D-glucosamine + Dolichyl phosphate <=> UMP + N-Acetyl-D-glucosaminyldiphosphodolichol (R05969, EC 2.7.8.15). Catalysed by UDP-N-acetylglucosamine--dolichyl-phosphate N-acetylglucosaminephosphotransferase: dpagt1 (106516342).
2. N-Acetyl-D-glucosaminyldiphosphodolichol <=> N,N'-Chitobiosyldiphosphodolichol. UDP-N-acetyl-D-glucosamine + N-Acetyl-D-glucosaminyldiphosphodolichol <=> UDP + N,N'-Chitobiosyldiphosphodolichol (R05970, EC 2.4.1.141). Catalysed by beta-1,4-N-acetylglucosaminyltransferase: zgc:92907 (106515662), alg13 (106532403); beta-1,4-N-acetylglucosaminyltransferase: alg14 (106528579).
3. N,N'-Chitobiosyldiphosphodolichol <=> (GlcNAc)2 (Man)1 (PP-Dol)1. GDP-D-mannose + N,N'-Chitobiosyldiphosphodolichol <=> GDP + G00003 (R05972, EC 2.4.1.142). Catalysed by beta-1,4-mannosyltransferase: 106511879, alg1 (106535780).
4. (GlcNAc)2 (Man)1 (PP-Dol)1 <=> (GlcNAc)2 (Man)2 (PP-Dol)1. GDP-D-mannose + G00003 <=> GDP + G00004 (R05973, EC 2.4.1.132). Catalysed by alpha-1,3/alpha-1,6-mannosyltransferase: alg2 (106527090).
5. (GlcNAc)2 (Man)2 (PP-Dol)1 <=> (GlcNAc)2 (Man)3 (PP-Dol)1. GDP-D-mannose + G00004 <=> GDP + G00005 (R06238, EC 2.4.1.257). Catalysed by alpha-1,3/alpha-1,6-mannosyltransferase: alg2.
6. (GlcNAc)2 (Man)3 (PP-Dol)1 <=> (GlcNAc)2 (Man)4 (PP-Dol)1. G00005 + GDP-D-mannose <=> G10526 + GDP (R06127, EC 2.4.1.131). Catalysed by alpha-1,2-mannosyltransferase: 106527755, alg11 (106529639).
7. (GlcNAc)2 (Man)4 (PP-Dol)1 <=> (GlcNAc)2 (Man)5 (PP-Dol)1. G10526 + GDP-D-mannose <=> G00006 + GDP (R06128, EC 2.4.1.131). Catalysed by alpha-1,2-mannosyltransferase: 106527755, alg11.
8. (GlcNAc)2 (Man)5 (PP-Dol)1 <=> (GlcNAc)2 (Man)6 (PP-Dol)1. Dolichyl phosphate D-mannose + G00006 <=> Dolichyl phosphate + G10595 (R06258, EC 2.4.1.258). Catalysed by alpha-1,3-mannosyltransferase: alg3 (106528976).
9. (GlcNAc)2 (Man)6 (PP-Dol)1 <=> (GlcNAc)2 (Man)7 (PP-Dol)1. Dolichyl phosphate D-mannose + G10595 <=> Dolichyl phosphate + G10596 (R06259, EC 2.4.1.259). Catalysed by alpha-1,2-mannosyltransferase: alg9 (106514013).
10. (GlcNAc)2 (Man)7 (PP-Dol)1 <=> (GlcNAc)2 (Man)8 (PP-Dol)1. Dolichyl phosphate D-mannose + G10596 <=> Dolichyl phosphate + G10597 (R06260, EC 2.4.1.260). Catalysed by alpha-1,6-mannosyltransferase: alg12 (106521807).
11. (GlcNAc)2 (Man)8 (PP-Dol)1 <=> (GlcNAc)2 (Man)9 (PP-Dol)1. Dolichyl phosphate D-mannose + G10597 <=> Dolichyl phosphate + G00007 (R06261, EC 2.4.1.261). Catalysed by alpha-1,2-mannosyltransferase: alg9.
12. From the substrate of step 1: Dolichyl phosphate <=> Dolichyl beta-D-glucosyl phosphate. UDP-glucose + Dolichyl phosphate <=> UDP + Dolichyl beta-D-glucosyl phosphate (R01005, EC 2.4.1.117). Catalysed by dolichyl-phosphate beta-glucosyltransferase: alg5 (106514159).
13. Dolichyl beta-D-glucosyl phosphate + (GlcNAc)2 (Man)9 (PP-Dol)1 <=> (Glc)1 (GlcNAc)2 (Man)9 (PP-Dol)1. Dolichyl D-glucosyl phosphate + G00007 <=> Dolichyl phosphate + G10598 (R06262, EC 2.4.1.267). Catalysed by alpha-1,3-glucosyltransferase: alg6 (106521636).
